KBase model GCF_000253015.1: Lipopolysaccharide Biosynthesis / Recycling
Organism: Bartonella clarridgeiae 73
10 reactions.
The model file names no subsystems; reactions are grouped by the subsystem or pathway that their identifiers have in BiGG, VMH, KEGG or MetaCyc, so a group may be only a fragment of its pathway.

- ATP + heptosyl-heptosyl-kdo2-lipidA → ADP + 4 H+ + phospho-heptosyl-heptosyl-kdo2-lipidA in the cytosol. LPS heptose kinase I (LPS core synthesis), no gene assigned.
- ADP-L-glycero-D-manno-heptose + phospho-heptosyl-heptosyl-kdo2-lipidA → ADP + heptosyl-phospho-heptosyl-heptosyl-kdo2-lipidA in the cytosol. heptosyltransferase III (LPS core synthesis), no gene assigned.
- ATP + heptosyl-phospho-heptosyl-heptosyl-kdo2-lipidA → ADP + H+ + phospho-heptosyl-phospho-heptosyl-heptosyl-kdo2-lipidA in the cytosol. LPS heptose kinase II (LPS core synthesis), no gene assigned.
- CMP-KDO + phospho-heptosyl-phospho-heptosyl-heptosyl-kdo2-lipidA → CMP + H+ + kdo-phospho-heptosyl-phospho-heptosyl-heptosyl-kdo2-lipidA in the cytosol. 3-deoxy-D-manno-octulosonic acid transferase III (LPS core biosynthesis), no gene assigned.
- 4 H+ + dTDP-rhamnose + kdo-phospho-heptosyl-phospho-heptosyl-heptosyl-kdo2-lipidA → dTDP + inner core oligosaccharide lipid A in the cytosol. rhamnosyltransferase I (LPS core biosynthesis), no gene assigned.
- UDP-glucose + inner core oligosaccharide lipid A → UDP + 4 H+ + glucosyl-inner core oligosaccharide lipid A in the cytosol. glucosyltransferase I (LPS core synthesis), no gene assigned.
- UDP-glucose + glucosyl-inner core oligosaccharide lipid A → UDP + galactosyl-glucosyl-inner core oligosaccharide lipid A in the cytosol. galactosyltransferase I (LPS core synthesis), no gene assigned.
- UDP-glucose + galactosyl-glucosyl-inner core oligosaccharide lipid A → UDP + glucosyl-galactosyl-glucosyl-inner core oligosaccharide lipid A in the cytosol. glucosyltransferase II (LPS core synthesis), no gene assigned.
- UDP-glucose + glucosyl-galactosyl-glucosyl-inner core oligosaccharide lipid A → UDP + glucosyl-glucosyl-galactosyl-glucosyl-inner core oligosaccharide lipid A in the cytosol. glucosyltransferase III (LPS core synthesis), no gene assigned.
- ADP-L-glycero-D-manno-heptose + glucosyl-glucosyl-galactosyl-glucosyl-inner core oligosaccharide lipid A → ADP + core oligosaccharide lipid A in the cytosol. heptosyltransferase IV (LPS core synthesis), no gene assigned.